A KEGG organism pathway
Organism: Paenarthrobacter ureafaciens (Prokaryotes > Bacteria > Actinomycetota > Paenarthrobacter)
Genes are placed on KEGG's reference pathway by orthology. The organism may not use every step.

Reaction sequence 1
Step 1: Pyruvate => (S)-2-Acetolactate. (S)-2-Acetolactate + CO2 <=> 2 Pyruvate (R00226, EC 2.2.1.6). Catalysed by acetolactate synthase I/II/III large subunit: FV140_03520, FV140_05500, FV140_10095; acetolactate synthase I/III small subunit: ilvN (FV140_13845).
Step 2: (S)-2-Acetolactate <=> 3-Hydroxy-3-methyl-2-oxobutanoic acid (R05071, EC 1.1.1.86). Catalysed by ketol-acid reductoisomerase: ilvC (FV140_13840).
Step 3: 3-Hydroxy-3-methyl-2-oxobutanoic acid => (R)-2,3-Dihydroxy-3-methylbutanoate. (R)-2,3-Dihydroxy-3-methylbutanoate + NADP+ <=> 3-Hydroxy-3-methyl-2-oxobutanoic acid + NADPH + H+ (R04440, EC 1.1.1.86). Catalysed by ketol-acid reductoisomerase: ilvC.
- Alternative to steps 2-3: (S)-2-Acetolactate => (R)-2,3-Dihydroxy-3-methylbutanoate. (R)-2,3-Dihydroxy-3-methylbutanoate + NADP+ <=> (S)-2-Acetolactate + NADPH + H+ (R04439, EC 1.1.1.86). Catalysed by ketol-acid reductoisomerase: ilvC.
Step 4: (R)-2,3-Dihydroxy-3-methylbutanoate => 3-Methyl-2-oxobutanoic acid. (R)-2,3-Dihydroxy-3-methylbutanoate <=> 3-Methyl-2-oxobutanoic acid + H2O (R04441, EC 4.2.1.9). Catalysed by dihydroxy-acid dehydratase: ilvD (FV140_02950), ilvD (FV140_13855).
Step 5: 3-Methyl-2-oxobutanoic acid <=> L-Valine. L-Valine + 2-Oxoglutarate <=> 3-Methyl-2-oxobutanoic acid + L-Glutamate (R01214, EC 2.6.1.42). Catalysed by branched-chain amino acid aminotransferase: FV140_13790.
Step 6: New starting compound: 2-Oxobutanoate => (S)-2-Aceto-2-hydroxybutanoate. Pyruvate + 2-Oxobutanoate <=> (S)-2-Aceto-2-hydroxybutanoate + CO2 (R08648, EC 2.2.1.6). Catalysed by acetolactate synthase I/II/III large subunit: FV140_03520, FV140_05500, FV140_10095; acetolactate synthase I/III small subunit: ilvN.
Step 7: (S)-2-Aceto-2-hydroxybutanoate <=> (R)-3-Hydroxy-3-methyl-2-oxopentanoate (R05069, EC 1.1.1.86). Catalysed by ketol-acid reductoisomerase: ilvC.
Step 8: (R)-3-Hydroxy-3-methyl-2-oxopentanoate => (R)-2,3-Dihydroxy-3-methylpentanoate. (R)-2,3-Dihydroxy-3-methylpentanoate + NADP+ <=> (R)-3-Hydroxy-3-methyl-2-oxopentanoate + NADPH + H+ (R05068, EC 1.1.1.86). Catalysed by ketol-acid reductoisomerase: ilvC.
Step 9: (R)-2,3-Dihydroxy-3-methylpentanoate => (S)-3-Methyl-2-oxopentanoic acid. (R)-2,3-Dihydroxy-3-methylpentanoate <=> (S)-3-Methyl-2-oxopentanoic acid + H2O (R05070, EC 4.2.1.9). Catalysed by dihydroxy-acid dehydratase: ilvD.
Step 10: (S)-3-Methyl-2-oxopentanoic acid <=> L-Isoleucine. L-Isoleucine + 2-Oxoglutarate <=> (S)-3-Methyl-2-oxopentanoic acid + L-Glutamate (R02199, EC 2.6.1.42). Catalysed by branched-chain amino acid aminotransferase: FV140_13790.

Reaction sequence 2
Step 1: Oxaloacetate + Acetyl-CoA => Citrate. Citrate + CoA <=> Acetyl-CoA + H2O + Oxaloacetate (R00351, EC 2.3.3.1, 2.3.3.5). Catalysed by citrate synthase: FV140_15325; 2-methylcitrate synthase: FV140_08085.
Step 2: Citrate => Isocitrate. Citrate <=> cis-Aconitate + H2O (R01325, EC 4.2.1.3). Catalysed by aconitate hydratase A / 2-methylisocitrate dehydratase: acnA (FV140_08790). Then: Isocitrate <=> cis-Aconitate + H2O (R01900, EC 4.2.1.3). Catalysed by aconitate hydratase A / 2-methylisocitrate dehydratase: acnA. Alternatively: Citrate <=> Isocitrate (R01324, EC 4.2.1.3). Catalysed by aconitate hydratase A / 2-methylisocitrate dehydratase: acnA.
Step 3: Isocitrate => 2-Oxoglutarate. Isocitrate + NADP+ <=> Oxalosuccinate + NADPH + H+ (R01899, EC 1.1.1.42). Catalysed by isocitrate dehydrogenase: FV140_06075. Then: Oxalosuccinate <=> 2-Oxoglutarate + CO2 (R00268, EC 1.1.1.42). Catalysed by isocitrate dehydrogenase: FV140_06075. Alternatively: Isocitrate + NADP+ <=> 2-Oxoglutarate + CO2 + NADPH + H+ (R00267, EC 1.1.1.42). Catalysed by isocitrate dehydrogenase: FV140_06075.

Reaction sequence 3
Step 1: L-Glutamate => N-Acetyl-L-glutamate. Acetyl-CoA + L-Glutamate <=> CoA + N-Acetyl-L-glutamate (R00259, EC 2.3.1.1). Catalysed by amino-acid N-acetyltransferase: FV140_00710; glutamate N-acetyltransferase / amino-acid N-acetyltransferase: argJ (FV140_07955); N-acetylglutamate synthase: FV140_11570.
Step 2: N-Acetyl-L-glutamate => N-Acetyl-L-glutamate 5-phosphate. ATP + N-Acetyl-L-glutamate <=> ADP + N-Acetyl-L-glutamate 5-phosphate (R02649, EC 2.7.2.8). Catalysed by acetylglutamate kinase: argB (FV140_07960).
Step 3: N-Acetyl-L-glutamate 5-phosphate => N-Acetyl-L-glutamate 5-semialdehyde. N-Acetyl-L-glutamate 5-semialdehyde + Orthophosphate + NADP+ <=> N-Acetyl-L-glutamate 5-phosphate + NADPH + H+ (R03443, EC 1.2.1.38). Catalysed by N-acetyl-gamma-glutamyl-phosphate reductase: FV140_07950.
Step 4: N-Acetyl-L-glutamate 5-semialdehyde => N-Acetylornithine. N-Acetylornithine + 2-Oxoglutarate <=> N-Acetyl-L-glutamate 5-semialdehyde + L-Glutamate (R02283, EC 2.6.1.11). Catalysed by acetylornithine/N-succinyldiaminopimelate aminotransferase: FV140_07965.
Step 5: N-Acetylornithine => L-Ornithine. N-Acetylornithine + L-Glutamate <=> L-Ornithine + N-Acetyl-L-glutamate (R02282, EC 2.3.1.35). Catalysed by glutamate N-acetyltransferase / amino-acid N-acetyltransferase: argJ.

Reaction sequence 4
Step 1: 3-Methyl-2-oxobutanoic acid + Acetyl-CoA => alpha-Isopropylmalate. alpha-Isopropylmalate + CoA <=> Acetyl-CoA + 3-Methyl-2-oxobutanoic acid + H2O (R01213, EC 2.3.3.13). Catalysed by 2-isopropylmalate synthase: leuA (FV140_11275).
Step 2: alpha-Isopropylmalate => (2R,3S)-3-Isopropylmalate. alpha-Isopropylmalate <=> 2-Isopropylmaleate + H2O (R03968, EC 4.2.1.33). Catalysed by 3-isopropylmalate/(R)-2-methylmalate dehydratase large subunit: leuC (FV140_13735); 3-isopropylmalate/(R)-2-methylmalate dehydratase small subunit: leuD (FV140_13730). Then: (2R,3S)-3-Isopropylmalate <=> 2-Isopropylmaleate + H2O (R04001, EC 4.2.1.33). Catalysed by 3-isopropylmalate/(R)-2-methylmalate dehydratase large subunit: leuC; 3-isopropylmalate/(R)-2-methylmalate dehydratase small subunit: leuD.
Step 3: (2R,3S)-3-Isopropylmalate => 4-Methyl-2-oxopentanoate. (2R,3S)-3-Isopropylmalate + NAD+ <=> (2S)-2-Isopropyl-3-oxosuccinate + NADH + H+ (R04426, EC 1.1.1.85). Catalysed by 3-isopropylmalate dehydrogenase: FV140_13795. Then: 4-Methyl-2-oxopentanoate + CO2 <=> (2S)-2-Isopropyl-3-oxosuccinate (R01652). Non-enzymatic.

Reaction sequence 5 (genes listed for only part of it)
Step 1: Pyruvate => (R)-2-Methylmalate. Reaction R07399. No gene is listed for this step.
Step 2: (R)-2-Methylmalate => 2-Methylmaleate. (R)-2-Methylmalate <=> 2-Methylmaleate + H2O (R03896, EC 4.2.1.35). Catalysed by 3-isopropylmalate/(R)-2-methylmalate dehydratase large subunit: leuC; 3-isopropylmalate/(R)-2-methylmalate dehydratase small subunit: leuD.
Step 3: 2-Methylmaleate => D-erythro-3-Methylmalate. 2-Methylmaleate + H2O <=> D-erythro-3-Methylmalate (R03898, EC 4.2.1.35). Catalysed by 3-isopropylmalate/(R)-2-methylmalate dehydratase large subunit: leuC; 3-isopropylmalate/(R)-2-methylmalate dehydratase small subunit: leuD.
Step 4: D-erythro-3-Methylmalate => 2-Oxobutanoate. 2-Oxobutanoate + CO2 + NADH + H+ <=> D-erythro-3-Methylmalate + NAD+ (R00994, EC 1.1.1.85). Catalysed by 3-isopropylmalate dehydrogenase: FV140_13795.

Further reactions
- L-Aspartate => 4-Phospho-L-aspartate. ATP + L-Aspartate <=> ADP + 4-Phospho-L-aspartate (R00480, EC 2.7.2.4). Catalysed by aspartate kinase: FV140_03170.
- 4-Phospho-L-aspartate => L-Aspartate 4-semialdehyde. L-Aspartate 4-semialdehyde + Orthophosphate + NADP+ <=> 4-Phospho-L-aspartate + NADPH + H+ (R02291, EC 1.2.1.11). Catalysed by aspartate-semialdehyde dehydrogenase: asd (FV140_16310).
- 2-Oxoglutarate <=> L-Glutamate. L-Alanine + 2-Oxoglutarate <=> Pyruvate + L-Glutamate (R00258, EC 2.6.1.2). Catalysed by alanine-synthesizing transaminase: FV140_15480, FV140_18905.
- Links 2-Oxoglutarate + L-Phenylalanine and L-Glutamate + Phenylpyruvate. L-Phenylalanine + 2-Oxoglutarate <=> Phenylpyruvate + L-Glutamate (R00694, EC 2.6.1.1). Catalysed by aspartate aminotransferase: FV140_01000, FV140_07650, FV140_20335.
- Links 2-Oxoglutarate + L-Tyrosine and L-Glutamate + 3-(4-Hydroxyphenyl)pyruvate. L-Tyrosine + 2-Oxoglutarate <=> 3-(4-Hydroxyphenyl)pyruvate + L-Glutamate (R00734, EC 2.6.1.1). Catalysed by aspartate aminotransferase: FV140_01000, FV140_07650, FV140_20335.
- 2-Oxoglutarate => Succinyl-CoA. 2-Oxoglutarate + CoA + NAD+ <=> Succinyl-CoA + CO2 + NADH + H+ (R08549, EC 1.2.1.105). Catalysed by dihydrolipoyl dehydrogenase: lpdA (FV140_01550), lpdA (FV140_08630); multifunctional 2-oxoglutarate metabolism enzyme: FV140_14420.
- 2-Oxoadipate => Glutaryl-CoA. 2-Oxoadipate + CoA + NAD+ <=> Glutaryl-CoA + CO2 + NADH + H+ (R01933, EC 1.2.1.-). Catalysed by dihydrolipoyl dehydrogenase: lpdA.
- 2-Oxoadipate <=> L-2-Aminoadipate. L-2-Aminoadipate + 2-Oxoglutarate <=> 2-Oxoadipate + L-Glutamate (R01939, EC 2.6.1.39). Catalysed by 2-aminoadipate transaminase: FV140_20195.
- Pyruvate => Acetyl-CoA. Pyruvate + CoA + NAD+ <=> Acetyl-CoA + CO2 + NADH + H+ (R00209, EC 1.2.1.104). Catalysed by pyruvate dehydrogenase E1 component: FV140_09235, FV140_09995, aceE (FV140_12260), aceE (FV140_17975); dihydrolipoyl dehydrogenase: lpdA; pyruvate dehydrogenase E2 component (dihydrolipoyllysine-residue acetyltransferase): sucB (FV140_08625), FV140_09755.
- 3-Methyl-2-oxobutanoic acid => 2-Methylpropanoyl-CoA. 3-Methyl-2-oxobutanoic acid + CoA + NAD+ <=> 2-Methylpropanoyl-CoA + CO2 + NADH + H+ (R01210, EC 1.2.1.25). Catalysed by 2-oxoisovalerate dehydrogenase E1 component subunit alpha: pdhA (FV140_07455), FV140_13980, pdhA (FV140_16900), pdhA (FV140_20250); 2-oxoisovalerate dehydrogenase E1 component subunit beta: FV140_07460, FV140_13985, FV140_16895, FV140_20245; dihydrolipoyl dehydrogenase: lpdA; 2-oxoisovalerate dehydrogenase E2 component (dihydrolipoyl transacylase): FV140_07465, FV140_16890, FV140_20240.
- 2-Oxobutanoate <=> (S)-2-Aminobutanoate. (S)-2-Aminobutanoate + 2-Oxoglutarate <=> 2-Oxobutanoate + L-Glutamate (R10991, EC 2.6.1.42). Catalysed by branched-chain amino acid aminotransferase: FV140_13790.
- (S)-3-Methyl-2-oxopentanoic acid => (S)-2-Methylbutanoyl-CoA. (S)-3-Methyl-2-oxopentanoic acid + CoA + NAD+ <=> (S)-2-Methylbutanoyl-CoA + CO2 + NADH + H+ (R03171, EC 1.2.1.25). Catalysed by 2-oxoisovalerate dehydrogenase E1 component subunit alpha: pdhA, FV140_13980; 2-oxoisovalerate dehydrogenase E1 component subunit beta: FV140_07460, FV140_13985, FV140_16895, FV140_20245; dihydrolipoyl dehydrogenase: lpdA; 2-oxoisovalerate dehydrogenase E2 component (dihydrolipoyl transacylase): FV140_07465, FV140_16890, FV140_20240.
- Oxaloacetate <=> L-Aspartate. L-Aspartate + 2-Oxoglutarate <=> Oxaloacetate + L-Glutamate (R00355, EC 2.6.1.1). Catalysed by aspartate aminotransferase: FV140_01000, FV140_07650, FV140_20335.
- alpha-Isopropylmalate => (2R,3S)-3-Isopropylmalate. (2R,3S)-3-Isopropylmalate <=> alpha-Isopropylmalate (R10170, EC 4.2.1.33). Catalysed by 3-isopropylmalate/(R)-2-methylmalate dehydratase large subunit: leuC; 3-isopropylmalate/(R)-2-methylmalate dehydratase small subunit: leuD.
- (2R,3S)-3-Isopropylmalate => 4-Methyl-2-oxopentanoate. (2R,3S)-3-Isopropylmalate + NAD+ <=> 4-Methyl-2-oxopentanoate + CO2 + NADH + H+ (R10052, EC 1.1.1.85). Catalysed by 3-isopropylmalate dehydrogenase: FV140_13795.
- 4-Methyl-2-oxopentanoate <=> L-Leucine. L-Leucine + 2-Oxoglutarate <=> 4-Methyl-2-oxopentanoate + L-Glutamate (R01090, EC 2.6.1.42). Catalysed by branched-chain amino acid aminotransferase: FV140_13790.
- 4-Methyl-2-oxopentanoate => 3-Methylbutanoyl-CoA. 4-Methyl-2-oxopentanoate + CoA + NAD+ <=> 3-Methylbutanoyl-CoA + CO2 + NADH + H+ (R01651, EC 1.2.1.25). Catalysed by 2-oxoisovalerate dehydrogenase E1 component subunit alpha: pdhA, FV140_13980; 2-oxoisovalerate dehydrogenase E1 component subunit beta: FV140_07460, FV140_13985, FV140_16895, FV140_20245; dihydrolipoyl dehydrogenase: lpdA; 2-oxoisovalerate dehydrogenase E2 component (dihydrolipoyl transacylase): FV140_07465, FV140_16890, FV140_20240.
- L-Alanine <=> Pyruvate. L-Alanine + Glyoxylate <=> Pyruvate + Glycine (R00369, EC 2.6.1.44, 2.6.1.-). Catalysed by alanine-glyoxylate transaminase / serine-glyoxylate transaminase / serine-pyruvate transaminase: FV140_18490; 2-aminoadipate transaminase: FV140_20195.
- 2-(2'-Methylthio)ethylmalic acid <=> 3-(2'-Methylthio)ethylmalic acid (R08620, EC 4.2.1.170). Catalysed by 3-isopropylmalate/(R)-2-methylmalate dehydratase large subunit: leuC.
- Links 2-Oxo-5-methylthiopentanoic acid and Homomethionine. 2-Oxo-5-methylthiopentanoic acid + L-Amino acid <=> Homomethionine + 2-Oxo acid (R08622, EC 2.6.1.-). Catalysed by branched-chain amino acid aminotransferase: FV140_13790.
- 2-(3'-Methylthio)propylmalic acid <=> 3-(3'-Methylthio)propylmalic acid (R08624, EC 4.2.1.170). Catalysed by 3-isopropylmalate/(R)-2-methylmalate dehydratase large subunit: leuC.
- Links 2-Oxo-6-methylthiohexanoic acid and Dihomomethionine. 2-Oxo-6-methylthiohexanoic acid + L-Amino acid <=> Dihomomethionine + 2-Oxo acid (R08626, EC 2.6.1.-). Catalysed by branched-chain amino acid aminotransferase: FV140_13790.
- 2-(4'-Methylthio)butylmalic acid <=> 3-(4'-Methylthio)butylmalic acid (R08628, EC 4.2.1.170). Catalysed by 3-isopropylmalate/(R)-2-methylmalate dehydratase large subunit: leuC.
- 2-(5'-Methylthio)pentylmalic acid <=> 3-(5'-Methylthio)pentylmalic acid (R08634, EC 4.2.1.170). Catalysed by 3-isopropylmalate/(R)-2-methylmalate dehydratase large subunit: leuC.
- 2-(6'-Methylthio)hexylmalic acid <=> 3-(6'-Methylthio)hexylmalic acid (R08641, EC 4.2.1.170). Catalysed by 3-isopropylmalate/(R)-2-methylmalate dehydratase large subunit: leuC.
- 2-(7'-Methylthio)heptylmalic acid <=> 3-(7'-Methylthio)heptylmalic acid (R08645, EC 4.2.1.170). Catalysed by 3-isopropylmalate/(R)-2-methylmalate dehydratase large subunit: leuC.

The pathway described above: 2-Oxocarboxylic acid metabolism - Paenarthrobacter ureafaciens
KEGG pathway pue01210
Class: Pathway map

Modules complete in this genome
- Valine/isoleucine biosynthesis, pyruvate => valine / 2-oxobutanoate => isoleucine (M00019)
- Ornithine biosynthesis, glutamate => ornithine (M00028)
- Citrate cycle, first carbon oxidation, oxaloacetate => 2-oxoglutarate (M00010)
- Citrate cycle, second carbon oxidation, 2-oxoglutarate => oxaloacetate (M00011)
- Leucine biosynthesis, 2-oxoisovalerate => 2-oxoisocaproate (M00432)
- Pyruvate oxidation, pyruvate => acetyl-CoA (M00307)
